Glycine, serine and threonine metabolism in Streptococcus intermedius (strain JTH08)
Subsystem of Path2Models BMID000000142438, a genome-scale metabolic model of Streptococcus intermedius (strain JTH08). It holds 14 reactions and 16 genes.
The model assigns no subsystems; reactions are grouped by the KEGG pathway of their KEGG reaction, so a group may be only a fragment of its pathway. Arrows are two-way because the pipeline did not curate directions.

reaction | equation | compartment | EC | gene rule | PMID
2-Phospho-D-glycerate 2,3-phosphomutase | 3-phospho-D-glycerate <=> 2-phospho-D-glycerate | intracellular | 5.4.2.1, 5.4.2.4 | SCIM_0579 or SCIM_1071 or SCIM_1166 or SCIM_1345 or SCIM_1563 | -
ATP:(R)-glycerate 3-phosphotransferase | H(+) + 3-phospho-D-glycerate + ADP <=> D-glycerate + ATP | intracellular | 2.7.1.31 | SCIM_0995 | -
ATP:L-aspartate 4-phosphotransferase | ATP + L-aspartate(1-) <=> 4-phosphonato-L-aspartic acid(2-) + ADP | intracellular | 2.7.2.4 | SCIM_0270 | -
L-Aspartate-4-semialdehyde:NADP+ oxidoreductase (phosphorylating) | H(+) + 4-phosphonato-L-aspartic acid(2-) + NADPH <=> L-aspartate 4-semialdehyde + NADP(+) + phosphate | intracellular | 1.2.1.11 | SCIM_0972 | -
L-Homoserine:NAD+ oxidoreductase | H(+) + NADH(2-) + L-aspartate 4-semialdehyde <=> L-homoserine zwitterion + NAD(+) | intracellular | 1.1.1.3 | SCIM_0945 | -
ATP:L-homoserine O-phosphotransferase | H(+) + O-phosphonato-L-homoserine(2-) + ADP <=> ATP + L-homoserine zwitterion | intracellular | 2.7.1.39 | SCIM_0944 | -
L-homoserine:NADP+ oxidoreductase | H(+) + L-aspartate 4-semialdehyde + NADPH <=> L-homoserine zwitterion + NADP(+) | intracellular | 1.1.1.3 | SCIM_0945 | -
O-phospho-L-serine phosphohydrolase | H2O + O-phospho-L-serine <=> L-serine + phosphate | intracellular | 3.1.3.2, 3.1.3.26, 3.1.3.3, 3.1.3.8 | SCIM_0996 | -
5,10-Methylenetetrahydrofolate:glycine hydroxymethyltransferase | (6R)-5,10-methylenetetrahydrofolate + H2O + glycine <=> L-serine + (6S)-5,6,7,8-tetrahydrofolate | intracellular | 2.1.2.1 | SCIM_0861 | -
L-serine ammonia-lyase | NH4(+) + pyruvate <=> L-serine | intracellular | 4.2.1.13, 4.3.1.15, 4.3.1.17, 4.3.1.19 | SCIM_1683 or SCIM_1684 | -
L-Serine:glyoxylate aminotransferase | L-serine + glyoxylate <=> glycine + 3-hydroxypyruvate | intracellular | 2.6.1.45 | SCIM_0861 | -
S-aminomethyldihydrolipoylprotein:(6S)-tetrahydrofolate aminomethyltransferase (ammonia-forming) | NH4(+) + dihydrolipoylprotein + (6R)-5,10-methylenetetrahydrofolate <=> (6S)-5,6,7,8-tetrahydrofolate + S(8)-aminomethyldihydrolipoylprotein | intracellular | 2.1.2.10 | SCIM_0861 | -
O-phospho-L-homoserine phosphate-lyase (adding water;L-threonine-forming) | O-phosphonato-L-homoserine(2-) + H2O <=> L-threonine zwitterion + phosphate | intracellular | 4.2.3.1, 4.2.99.2 | SCIM_0085 | -
Trimethylaminoacetate:L-homosysteine S-methyltransferase | homocysteine zwitterion + betaine <=> N,N-dimethylglycine zwitterion + L-methionine zwitterion | intracellular | 2.1.1.5 | SCIM_0238 | -

Genes: SCIM_0579, SCIM_1071, SCIM_1166, SCIM_1345, SCIM_1563, SCIM_0995, SCIM_0270, SCIM_0996, SCIM_0861, SCIM_0085, SCIM_0972, SCIM_1683, SCIM_1684, SCIM_0944, SCIM_0945, SCIM_0238